Proteus_mirabilis_HI4320_SEED_model (emmamglass/reconstructor): alpha-Linolenic acid metabolism
Organism: Proteus mirabilis HI4320
3 reactions and 2 genes.
The model file names no subsystems; reactions are grouped by the subsystem or pathway that their identifiers have in BiGG, VMH, KEGG or MetaCyc, so a group may be only a fragment of its pathway.

1. rxn07680, EC 1.1.1.211, 1.1.1.35
   NAD + 3-Hydroxy-OPC8-CoA <=> NADH + H+ + 3-Oxo-OPC8-CoA  (cytosol_0)
   Genes: fig|529507.6.peg.3470 or fig|529507.6.peg.1756

2. rxn07688, EC 1.1.1.211, 1.1.1.35
   NAD + 3-Hydroxy-OPC4-CoA <=> NADH + H+ + 3-Oxo-OPC4-CoA  (cytosol_0)
   Genes: fig|529507.6.peg.1756 or fig|529507.6.peg.3470

3. rxn07684, EC 1.1.1.211, 1.1.1.35
   NAD + 3-Hydroxy-OPC6-CoA <=> NADH + H+ + 3-Oxo-OPC6-CoA  (cytosol_0)
   Genes: fig|529507.6.peg.3470 or fig|529507.6.peg.1756

Genes: fig|529507.6.peg.3470, fig|529507.6.peg.1756